AGORA2 Pseudomonas aeruginosa PADK2 CF510: Methionine and cysteine metabolism
Organism: Pseudomonas aeruginosa PADK2 CF510
29 reactions and 48 genes.
Reactions are grouped by the subsystem they have in other AGORA2 strains.

reaction | equation | compartment | EC | gene rule | PMID
Methyltransferase | 5 Methyltetrahydropteroyltri L glutamate + S-Adenosyl-L-homocysteine + H+ ⇌ S-Adenosyl-L-methionine + Tetrahydropteroyltri L glutamate | cytoplasm | 2.1.1.- | CF510_RS48230 or WP_003117383.1 | -
S-adenosyl-L-methionine:S-adenosyl-L-methionine 3-amino-3-carboxypropyltransferase | 3 S-Adenosyl-L-methionine ⇌ 3 5-Methylthioadenosine + 4 H+ + Nicotianamine | cytoplasm | - | CF510_RS41720 or CF510_RS37365 | -
Adenosylhomocysteinase | S-Adenosyl-L-homocysteine + H2O ⇌ Adenosine + L-homocysteine | cytoplasm | 3.3.1.1 | CF510_RS55215 or WP_003117908.1 or WP_003118323.1 or CF510_RS39325 or CF510_RS53045 | -
O-Acetyl-L-homoserine acetate-lyase | O-Acetyl-L-homoserine + Reduced thioredoxin + thiosulfate(2-) ⇌ Acetate + H+ + L-homocysteine + Sulfite + Oxidized thioredoxin | cytoplasm | 2.5.1.49 | CF510_RS53600 or CF510_RS53595 or CF510_RS39120 or CF510_RS34970 | -
cysteine synthase (Thiosulfate) | O-Acetyl-L-serine + Reduced thioredoxin + thiosulfate(2-) ⇌ Acetate + L-cysteine + H+ + Sulfite + Oxidized thioredoxin | cytoplasm | 2.5.1.47 | CF510_RS41720 or CF510_RS37365 | -
Cysteine Desulfhydrase | L-cysteine + H2O → Hydrogen sulfide + Ammonium + Pyruvate | cytoplasm | 4.4.1.1 | CF510_RS55070 or WP_003117897.1 | -
O-acetylhomoserine (thiol)-lyase | O-Acetyl-L-homoserine + Hydrogen sulfide → Acetate + H+ + L-homocysteine | cytoplasm | 2.5.1.49 | 1134459.3.3101.peg or 1134459.3.377.peg or 1134459.3.4233.peg | -
Cystathionine Beta-Synthase | L-homocysteine + L-serine → L-cystathionine + H2O | cytoplasm | 4.2.1.22 | 1134459.3.1778_5.peg or 1134459.3.2574_7.peg or 1134459.3.4562_8.peg | -
Cystathionine G-Lyase | L-cystathionine + H2O → 2-Oxobutanoate + L-cysteine + Ammonium | cytoplasm | 4.4.1.1 | WP_003117897.1 or CF510_RS55070 | -
O-succinylhomoserine lyase reversible | L-cysteine + O-Succinyl-L-homoserine ⇌ L-cystathionine + H+ + Succinate | cytoplasm | 4.2.99.9 | WP_031628632.1 | -
Methionine Synthase | 5-Methyltetrahydrofolate + L-homocysteine → H+ + L-methionine + 5,6,7,8-Tetrahydrofolate | cytoplasm | 2.1.1.13 | 1134459.3.3937.peg | -
Methionine Adenosyltransferase | ATP + H2O + L-methionine → S-Adenosyl-L-methionine + phosphate + Diphosphate | cytoplasm | 2.5.1.6 | CF510_RS55790 | -
L-methionine-S-oxide reductase, reversible | L-Methionine Sulfoxide + Reduced thioredoxin ⇌ H2O + L-methionine + Oxidized thioredoxin | cytoplasm | 1.8.4.13, 1.8.4.14 | CF510_RS35005 | -
5 methyltetrahydropteroyltriglutamate homocysteine S methyltransferase | 5 Methyltetrahydropteroyltri L glutamate + L-homocysteine → L-methionine + Tetrahydropteroyltri L glutamate | cytoplasm | 2.1.1.14 | 1134459.3.3111_18.peg | -
cysteine synthase | O-Acetyl-L-serine + Hydrogen sulfide → Acetate + L-cysteine + H+ | cytoplasm | 2.5.1.47 | 1134459.3.1778_5.peg or 1134459.3.2574_7.peg or 1134459.3.4562_8.peg | -
O-succinylhomoserine lyase (H2S), irreversible | Hydrogen sulfide + O-Succinyl-L-homoserine → H+ + L-homocysteine + Succinate | cytoplasm | 4.2.99.9 | CF510_RS34970 or CF510_RS39120 or WP_003113933.1 | -
3-sulfolactate bisulfite-lyase | 3-Sulfolactate ⇌ H+ + Pyruvate + Sulfite | cytoplasm | - | CF510_RS40185 or WP_003110007.1 or WP_003101793.1 or CF510_RS42735 or WP_003112706.1 or CF510_RS56540 or CF510_RS50215 | -
3-Mercaptopyruvate:Cyanide Sulfurtransferase | 3-mercaptopyruvate + Sulfite → Pyruvate + thiosulfate(2-) | cytoplasm | 2.8.1.2 | WP_003103330.1 or CF510_RS55545 | -
N-Formyl-L-methionylaminoacyl-tRNA amidohydrolase | H2O + N-Formyl-L-methionylaminoacyl-tRNA ⇌ Formate + H+ + L-Methionylaminoacyl-tRNA | cytoplasm | - | CF510_RS49825 | -
2-Hydroxy-3-keto-5-methylthiopentenyl-1-phosphate isomerase | 2-Hydroxy-3-keto-5-methylthiopentenyl-1-phosphate → 2,3-diketo-5-methylthio-1-phosphopentane | cytoplasm | 5.3.2.5 | CF510_RS53005 | -
Acireductone Synthase (Homo Sapiens) | 2,3-diketo-5-methylthio-1-phosphopentane + H2O → 1,2-Dihydroxy-5-(Methylthio)Pent-1-En-3-One + H+ + phosphate | cytoplasm | - | CF510_RS53005 | -
Acireductone Dixoygenase 1 (Homo Sapiens) | 1,2-Dihydroxy-5-(Methylthio)Pent-1-En-3-One + O2 → 2-keto-4-methylthiobutyrate + Formate + H+ | cytoplasm | - | CF510_RS53010 | -
homoserine O-succinyltransferase | L-homoserine + Succinyl-CoA → CoA + O-Succinyl-L-homoserine | cytoplasm | 2.3.1.46 | 1134459.3.4552.peg | -
O-succinylhomoserine lyase (elimination) | H2O + O-Succinyl-L-homoserine → 2-Oxobutanoate + H+ + Ammonium + Succinate | cytoplasm | - | WP_031628632.1 | -
3-Mercaptolactate:NAD+ Oxidoreductase | 3-Mercaptolactate + NAD+ ⇌ H+ + 3-mercaptopyruvate + NADH | cytoplasm | 1.1.1.27 | CF510_RS34060 or CF510_RS44205 | -
3-Mercaptopyruvate Sulfurtransferase | hydrogen cyanide + 3-mercaptopyruvate → H+ + Pyruvate + thiocyanate | cytoplasm | 2.8.1.2 | WP_003103330.1 or CF510_RS55545 | -
RE3009C | Phosphoadenosine phosphosulfate + Reduced thioredoxin → 2 H+ + adenosine 3,5-bismonophosphate(4-) + Sulfite + Oxidized thioredoxin | cytoplasm | - | CF510_RS52650 and CF510_RS52650 | -
Serine acetyltransferase (EC 2.3.1.30) | Acetyl-CoA + L-serine → O-Acetyl-L-serine + CoA | cytoplasm | 2.3.1.30 | 1134459.3.5829_1.peg or 1134459.3.961_3.peg | -
L-Serine Ammonia-Lyase Ec:4.3.1.17 | L-serine → Ammonium + Pyruvate | cytoplasm | 4.3.1.17 | WP_003111339.1 or ((CF510_RS46455 or CF510_RS43815) and (CF510_RS46455 or CF510_RS43815)) | -